Fluorobenzoate degradation in Shewanella frigidimarina (strain NCIMB 400)
Subsystem of Path2Models BMID000000140549, a genome-scale metabolic model of Shewanella frigidimarina (strain NCIMB 400). It holds 3 reactions and 2 genes.
The model assigns no subsystems; reactions are grouped by the KEGG pathway of their KEGG reaction, so a group may be only a fragment of its pathway. Arrows are two-way because the pipeline did not curate directions.

- H2O + 4-Fluoromuconolactone <-> 2 H(+) + maleylacetate + fluoride in the intracellular. 4-fluoromuconolactone lactonohydrolase (EC 3.1.1.45), encoded by SFRI_RS02675.
- H2O + 5-Fluoromuconolactone <-> 2 H(+) + maleylacetate + fluoride in the intracellular. 5-fluoromuconolactone lactonohydrolase (EC 3.1.1.45), encoded by SFRI_RS02675.
- H(+) + NADH(2-) + 4-Fluorocatechol <-> 4-Fluorocyclohexadiene-cis,cis-1,2-diol + NAD(+) in the intracellular. R08105 (EC 1.3.1.-), encoded by SFRI_RS00395.